Cardiolipin Biosynthesis CL(18:4(6Z,9Z,12Z,15Z)/18:4(6Z,9Z,12Z,15Z)/16:1(9Z)/16:0) (SMP0660635)

Organism: Rattus norvegicus
Category: Metabolite Pathway / Metabolic
Propagated by homology from SMP022005

Description
Cardiolipin (CL) is an important component of the inner mitochondrial membrane where it constitutes about 20% of the total lipid composition. It is essential for the optimal function of numerous enzymes that are involved in mitochondrial energy metabolism (Wikipedia). Cardiolipin biosynthesis occurs mainly in the mitochondria, but there also exists an alternative synthesis route for CDP-diacylglycerol that takes place in the endoplasmic reticulum. This second route may supplement this pathway. All membrane-localized enzymes are coloured dark green in the image. First, dihydroxyacetone phosphate (or glycerone phosphate) from glycolysis is used by the cytosolic enzyme glycerol-3-phosphate dehydrogenase [NAD(+)] to synthesize sn-glycerol 3-phosphate. Second, the mitochondrial outer membrane enzyme glycerol-3-phosphate acyltransferase esterifies an acyl-group to the sn-1 position of sn-glycerol 3-phosphate to form 1-acyl-sn-glycerol 3-phosphate (lysophosphatidic acid or LPA). Third, the enzyme 1-acyl-sn-glycerol-3-phosphate acyltransferase converts LPA into phosphatidic acid (PA or 1,2-diacyl-sn-glycerol 3-phosphate) by esterifying an acyl-group to the sn-2 position of the glycerol backbone. PA is then transferred to the inner mitochondrial membrane to continue cardiolipin synthesis. Fourth, magnesium-dependent phosphatidate cytidylyltransferase catalyzes the conversion of PA into CDP-diacylglycerol. Fifth, CDP-diacylglycerol--glycerol-3-phosphate 3-phosphatidyltransferase synthesizes phosphatidylglycerophosphate (PGP). Sixth, phosphatidylglycerophosphatase and protein-tyrosine phosphatase dephosphorylates PGP to form phosphatidylglycerol (PG). Last, cardiolipin synthase catalyzes the synthesis of cardiolipin by transferring a phosphatidyl group from a second CDP-diacylglycerol to PG. It requires a divalent metal cation cofactor.

References
PMID 15057822, PMID 22673903, PMID 15489334, PMID 15632090